Cardiolipin Biosynthesis CL(i-14:0/i-12:0/i-14:0/a-21:0)[rac] (SMP0432281)

Organism: Mus musculus
Category: Metabolite Pathway / Metabolic

Description:
Cardiolipin (CL) is an important component of the inner mitochondrial membrane where it constitutes about 20% of the total lipid composition. It is essential for the optimal function of numerous enzymes that are involved in mitochondrial energy metabolism (Wikipedia). Cardiolipin biosynthesis occurs mainly in the mitochondria, but there also exists an alternative synthesis route for CDP-diacylglycerol that takes place in the endoplasmic reticulum. This second route may supplement this pathway. All membrane-localized enzymes are coloured dark green in the image. First, dihydroxyacetone phosphate (or glycerone phosphate) from glycolysis is used by the cytosolic enzyme glycerol-3-phosphate dehydrogenase [NAD(+)] to synthesize sn-glycerol 3-phosphate. Second, the mitochondrial outer membrane enzyme glycerol-3-phosphate acyltransferase esterifies an acyl-group to the sn-1 position of sn-glycerol 3-phosphate to form 1-acyl-sn-glycerol 3-phosphate (lysophosphatidic acid or LPA). Third, the enzyme 1-acyl-sn-glycerol-3-phosphate acyltransferase converts LPA into phosphatidic acid (PA or 1,2-diacyl-sn-glycerol 3-phosphate) by esterifying an acyl-group to the sn-2 position of the glycerol backbone. PA is then transferred to the inner mitochondrial membrane to continue cardiolipin synthesis. Fourth, magnesium-dependent phosphatidate cytidylyltransferase catalyzes the conversion of PA into CDP-diacylglycerol. Fifth, CDP-diacylglycerol--glycerol-3-phosphate 3-phosphatidyltransferase synthesizes phosphatidylglycerophosphate (PGP). Sixth, phosphatidylglycerophosphatase and protein-tyrosine phosphatase dephosphorylates PGP to form phosphatidylglycerol (PG). Last, cardiolipin synthase catalyzes the synthesis of cardiolipin by transferring a phosphatidyl group from a second CDP-diacylglycerol to PG. It requires a divalent metal cation cofactor.

References:
PMID 3027100, PMID 3755721, PMID 3015943, PMID 1721057, PMID 16682971, PMID 16141072